One subsystem of AGORA2 Streptococcus sanguinis SK355, a genome-scale metabolic model of Streptococcus sanguinis SK355, version 2.01: 7 reactions and 13 genes.

1. D-Glyceraldehyde 3-phosphate phosphatase
   L-arginine + Glyceraldehyde 3-phosphate ⇌ proton + L-N2-(2-Carboxyethyl)arginine + hydrogenphosphate  (cytosol)
   Genes: WP_002918752.1 or HMPREF9389_RS04670 or HMPREF9389_RS01525 or WP_002929909.1

2. Carboxylic Acid Dissociation, EC 4.2.1.1
   Carbon dioxide + Water ⇌ proton + Bicarbonate  (cytosol)
   Genes: HMPREF9389_RS09560 or WP_002928140.1

3. alcohol:NAD+ oxidoreductase
   2-Hydroxymethylnaphthalene + Nicotinamide adenine dinucleotide ⇌ 2-Naphthaldehyde + proton + Nicotinamide adenine dinucleotide - reduced  (cytosol)
   Genes: WP_002928916.1 or HMPREF9389_RS06050 or HMPREF9389_RS10820 or WP_002929448.1 or HMPREF9389_RS08130 or HMPREF9389_RS04045

4. alcohol:NAD+ oxidoreductase
   1-Hydroxymethylnaphthalene + Nicotinamide adenine dinucleotide ⇌ 1-Naphthaldehyde + proton + Nicotinamide adenine dinucleotide - reduced  (cytosol)
   Genes: HMPREF9389_RS04045 or HMPREF9389_RS08130 or HMPREF9389_RS10820 or WP_002929448.1 or WP_002928916.1 or HMPREF9389_RS06050

5. primary_alcohol:NAD+ oxidoreductase
   Primary alcohol + Nicotinamide adenine dinucleotide ⇌ Aldehyde + proton + Nicotinamide adenine dinucleotide - reduced  (cytosol)
   Genes: WP_002929448.1 or HMPREF9389_RS10820 or HMPREF9389_RS06050 or WP_002928916.1 or HMPREF9389_RS04045 or HMPREF9389_RS08130

6. Peroxidase (Multiple Substrates), EC 1.11.1.21, 1.11.1.6, 1.11.1.7
   Hydrogen peroxide + methanol → formaldehyde + 2 Water  (cytosol)
   Genes: WP_002930395.1

7. Secondary_alcohol:NAD+ oxidoreductase
   Secondary alcohol + Nicotinamide adenine dinucleotide ⇌ proton + Ketone + Nicotinamide adenine dinucleotide - reduced  (cytosol)
   Genes: WP_002928916.1 or HMPREF9389_RS06050 or HMPREF9389_RS10820 or WP_002929448.1 or HMPREF9389_RS08130 or HMPREF9389_RS04045

Genes: WP_002918752.1, HMPREF9389_RS04670, HMPREF9389_RS01525, WP_002929909.1, HMPREF9389_RS09560, WP_002928140.1, WP_002928916.1, HMPREF9389_RS06050, HMPREF9389_RS10820, WP_002929448.1, HMPREF9389_RS08130, HMPREF9389_RS04045, WP_002930395.1

Subsystem: Miscellaneous